One subsystem of Corynebacterium_ureicelerivorans (opencobra/cobratoolbox), a genome-scale metabolic model of Corynebacterium ureicelerivorans: 14 reactions and 13 genes.

- ATP + NAD+ -> ADP + H+ + NADP+ in the cytosol. NAD Kinase (EC 2.7.1.23), encoded by g.244935.CDS.1652.
- dTTP + NAD+ -> dTDP + H+ + NADP+ in the cytosol. NAD kinase (dTTP) (EC 2.7.1.23), encoded by g.244935.CDS.1652.
- H2O + NAD+ -> ADPribose + H+ + Nicotinamide in the cytosol. NAD Nucleosidase (EC 3.2.2.5, 3.2.2.6, 3.5.1.-), no gene assigned.
- H2O + Nicotinamide -> Nicotinate + Ammonium in the cytosol. nicotinamidase (EC 3.5.1.19), encoded by g.244935.CDS.1614.
- H+ + Nicotinate + 5-Phospho-alpha-D-ribose 1-diphosphate -> Nicotinate D-ribonucleotide + Diphosphate in the cytosol. NAPRTase (EC 2.4.2.11), encoded by g.244935.CDS.1124.
- ATP + H+ + Nicotinate D-ribonucleotide -> Deamino-NAD+ + Diphosphate in the cytosol. Nicotinate-Nucleotide Adenylyltransferase (EC 2.7.7.1, 2.7.7.18), encoded by g.244935.CDS.1519 or g.244935.CDS.163 or g.244935.CDS.1519.
- ATP + Deamino-NAD+ + Ammonium -> AMP + H+ + NAD+ + Diphosphate in the cytosol. NAD synthase (nh3) (EC 6.3.1.5, 6.3.5.1), encoded by g.244935.CDS.1968.
- ATP + Deamino-NAD+ + L-glutamine + H2O -> AMP + L-glutamate(1-) + H+ + NAD+ + Diphosphate in the cytosol. NAD Synthase (Glutamine-Hydrolysing) (EC 6.3.5.1), no gene assigned.
- 5,6-Dimethylbenzimidazole + Nicotinate D-ribonucleotide -> N1-(5-Phospho-alpha-D-ribosyl)-5,6-dimethylbenzimidazole + H+ + Nicotinate in the cytosol. Nicotinate-nucleotide dimethylbenzimidazole phosphoribosyltransferase (EC 2.4.2.21), encoded by g.244935.CDS.1664.
- H2O + Nicotinate D-ribonucleotide -> Nicotinate D-ribonucleoside + phosphate in the cytosol. Nicotinate D-Ribonucleotide Phosphohydrolase (EC 3.1.3.-, 3.1.3.5), encoded by g.244935.CDS.267 or g.244935.CDS.1156 or g.244935.CDS.1436.
- ATP + H+ + NMN -> NAD+ + Diphosphate in the cytosol. nicotinamide-nucleotide adenylyltransferase (EC 2.7.7.1, 2.7.7.18), encoded by g.244935.CDS.163 or g.244935.CDS.1519.
- ADP + H+ + NMN -> ATP + N-Ribosylnicotinamide in the cytosol. NMN phosphatase, encoded by g.244935.CDS.1648.
- Dihydroxyacetone phosphate + Iminoaspartate -> 2 H2O + phosphate + quinolinate(2-) in the cytosol. quinolinate synthase (EC 2.5.1.72), encoded by g.244935.CDS.1044.
- 2 H+ + 5-Phospho-alpha-D-ribose 1-diphosphate + quinolinate(2-) -> CO2 + Nicotinate D-ribonucleotide + Diphosphate in the cytosol. Nicotinate-Nucleotide Diphosphorylase (Carboxylating) (EC 2.4.2.19), encoded by g.244935.CDS.1763.

Subsystem: NAD metabolism